Purine synthesis in Bacillus thuringiensis serovar huazhongensis BGSC 4BD1
Subsystem of AGORA2 Bacillus thuringiensis serovar huazhongensis BGSC 4BD1, a genome-scale metabolic model of Bacillus thuringiensis serovar huazhongensis BGSC 4BD1, version 2.01. It holds 11 reactions and 11 genes.

1. adenylsuccinate lyase (ADSL1r), EC 4.3.2.2
   N6-(1,2-Dicarboxyethyl)-AMP <-> AMP + Fumarate  (cytosol)
   Genes: BTHUR0011_RS01400
   Rhea 16856; KEGG R01083; MetaNetX MNXR95493

2. adenylosuccinate lyase (ADSL2r), EC 4.3.2.2
   (S)-2-[5-Amino-1-(5-phospho-D-ribosyl)imidazole-4-carboxamido]succinate <-> 5-Amino-1-(5-Phospho-D-ribosyl)imidazole-4-carboxamide + Fumarate  (cytosol)
   Genes: BTHUR0011_RS01400
   MetaNetX MNXR95494

3. Phosphoribosylaminoimidazolecarboxamide Formyltransferase (AICART), EC 2.1.2.3
   10-Formyltetrahydrofolate + 5-Amino-1-(5-Phospho-D-ribosyl)imidazole-4-carboxamide <-> 5-Formamido-1-(5-phospho-D-ribosyl)imidazole-4-carboxamide + 5,6,7,8-Tetrahydrofolate  (cytosol)
   Genes: 527030.3.789_12.peg
   Rhea 22195; KEGG R04560; MetaNetX MNXR95639

4. IMP Cyclohydrolase (IMPC), EC 2.1.2.3, 3.5.4.10
   H2O + IMP <-> 5-Formamido-1-(5-phospho-D-ribosyl)imidazole-4-carboxamide  (cytosol)
   Genes: 527030.3.789_12.peg
   Rhea 18448; KEGG R01127; MetaNetX MNXR100783

5. Glutamine Phosphoribosyldiphosphate Amidotransferase (GLUPRT), EC 2.4.2.14
   L-glutamine + H2O + 5-Phospho-alpha-D-ribose 1-diphosphate -> L-glutamate + Diphosphate + 5-Phospho-beta-D-ribosylamine  (cytosol)
   Genes: 527030.3.786.peg
   Rhea 14908; KEGG R01072; MetaNetX MNXR100287

6. phosphoribosylglycinamide synthetase (PRAGS), EC 6.3.4.13
   ATP + Glycine + 5-Phospho-beta-D-ribosylamine -> ADP + N1-(5-Phospho-D-ribosyl)glycinamide + H+ + phosphate  (cytosol)
   Genes: 527030.3.790.peg
   MetaNetX MNXR69784

7. phosphoribosylglycinamide formyltransferase, irreversible (GARFTi), EC 2.1.2.2
   10-Formyltetrahydrofolate + N1-(5-Phospho-D-ribosyl)glycinamide -> N2-Formyl-N1-(5-phospho-D-ribosyl)glycinamide + H+ + 5,6,7,8-Tetrahydrofolate  (cytosol)
   Genes: 527030.3.788_3.peg
   MetaNetX MNXR2551

8. Phosphoribosylformylglycinamidine Synthase (PRFGS), EC 6.3.5.3
   ATP + N2-Formyl-N1-(5-phospho-D-ribosyl)glycinamide + L-glutamine + H2O -> ADP + 2-(Formamido)-N1-(5-phospho-D-ribosyl)acetamidine + L-glutamate + H+ + phosphate  (cytosol)
   Genes: 527030.3.783_7.peg or 527030.3.784_6.peg or 527030.3.785_5.peg
   MetaNetX MNXR103165

9. phosphoribosylaminoimidazole synthase (PRAIS), EC 6.3.3.1
   ATP + 2-(Formamido)-N1-(5-phospho-D-ribosyl)acetamidine -> ADP + 5-amino-1-(5-phospho-D-ribosyl)imidazole + 2 H+ + phosphate  (cytosol)
   Genes: 527030.3.787_8.peg
   MetaNetX MNXR103157

10. Phosphoribosylaminoimidazole carboxylase (AIRC4), EC 4.1.1.21
   5-amino-1-(5-phospho-D-ribosyl)imidazole + ATP + Bicarbonate -> 5-amino-1-(5-phospho-D-ribosyl)imidazole-4-carboxylate + ADP + H+ + phosphate  (cytosol)
   Genes: 527030.3.780_9.peg
   MetaNetX MNXR79878

11. phosphoribosylaminoimidazolesuccinocarboxamide synthase (PRASCSi), EC 6.3.2.6
   5-amino-1-(5-phospho-D-ribosyl)imidazole-4-carboxylate + L-aspartate + ATP -> (S)-2-[5-Amino-1-(5-phospho-D-ribosyl)imidazole-4-carboxamido]succinate + ADP + H+ + phosphate  (cytosol)
   Genes: 527030.3.782_10.peg
   MetaNetX MNXR103158

Genes: BTHUR0011_RS01400, 527030.3.789_12.peg, 527030.3.780_9.peg, 527030.3.788_3.peg, 527030.3.786.peg, 527030.3.790.peg, 527030.3.787_8.peg, 527030.3.782_10.peg, 527030.3.783_7.peg, 527030.3.784_6.peg, 527030.3.785_5.peg